One subsystem of AGORA2 Bacteroides fragilis CL03T12C07, a genome-scale metabolic model of Bacteroides fragilis CL03T12C07, version 2.01: 30 reactions and 39 genes.

reaction | equation | compartment | EC | gene rule | PMID
4-amino-4-deoxychorismate synthase | chorismate + L-glutamine → 4-amino-4-deoxychorismate + L-glutamate | cytosol | 2.6.1.85 | 997879.3.3413_22.peg or 997879.3.3730_21.peg | -
4-aminobenzoate synthase | 4-amino-4-deoxychorismate → 4-Aminobenzoate + proton + Pyruvate | cytosol | 4.1.3.38 | 997879.3.3414.peg | -
dihydropteroate synthase | 2-Amino-4-hydroxy-6-hydroxymethyl-7,8-dihydropteridine + 4-Aminobenzoate → Dihydropteroate + Water | cytosol | 2.5.1.15 | (WP_005784283.1 or HMPREF1067_RS16550) or WP_005784793.1 | -
dihydrofolate synthase | ATP + Dihydropteroate + L-glutamate → ADP + 7,8-Dihydrofolate + proton + hydrogenphosphate | cytosol | 6.3.2.12 | 997879.3.1608_11_19.peg | -
dihydrofolate reductase | 7,8-Dihydrofolate + Nicotinamide adenine dinucleotide phosphate ⇌ Folate + Nicotinamide adenine dinucleotide phosphate - reduced | cytosol | 1.5.1.3 | HMPREF1067_RS01845 or HMPREF1067_RS09225 or HMPREF1067_RS12880 or WP_005789800.1 | -
Dihydrofolate Reductase | 7,8-Dihydrofolate + proton + Nicotinamide adenine dinucleotide phosphate - reduced ⇌ Nicotinamide adenine dinucleotide phosphate + 5,6,7,8-Tetrahydrofolate | cytosol | 1.5.1.3 | 997879.3.1782_12.peg or 997879.3.2599_12.peg or 997879.3.4190_12.peg | -
5-Formyltetrahydrofolate:L-glutamate N-formiminotransferase | 5-formyltetrahydrofolate(2-) + L-glutamate ⇌ proton + N-Formyl-L-glutamate + 5,6,7,8-Tetrahydrofolate | cytosol | - | WP_008770001.1 or HMPREF1067_RS08230 | -
TetrahydrofolateL-glutamate gamma-ligase (ADP-forming) | ATP + L-glutamate + 5,6,7,8-Tetrahydrofolate → ADP + proton + hydrogenphosphate + Tetrahydrofolyl-[Glu](2) | cytosol | 6.3.2.17 | 997879.3.1608_11_19.peg | -
Formate-Tetrahydrofolate Ligase | ATP + Formate + 5,6,7,8-Tetrahydrofolate → 10-Formyltetrahydrofolate + ADP + hydrogenphosphate | cytosol | 6.3.2.17 | WP_005787533.1 or HMPREF1067_RS05710 | -
Folylpolyglutamate Synthetase (10Fthf) | 10-Formyltetrahydrofolate + ATP + 4 L-glutamate → 10-formyltetrahydrofolate-[Glu](5) + ADP + 3 Water + proton + hydrogenphosphate | cytosol | 6.3.2.17 | (HMPREF1067_RS13640 or WP_005788733.1) and HMPREF1067_RS13640 | -
Methenyltetrahydrofolate Cyclohydrolase | Water + 5,10-Methenyltetrahydrofolate ⇌ 10-Formyltetrahydrofolate + proton | cytosol | 3.5.4.9 | (HMPREF1067_RS05710 or WP_005787533.1) or (HMPREF1067_RS12320 and HMPREF1067_RS12320) | -
Glutamate formiminotransferase (EC 2.1.2.5) @ Glutamate formyltransferase | 5-Formiminotetrahydrofolate + L-glutamate ⇌ N-Formimidoyl-L-glutamate + proton + 5,6,7,8-Tetrahydrofolate | cytosol | 2.1.2.5 | (HMPREF1067_RS20125 or WP_005791589.1) or (HMPREF1067_RS08230 or WP_008770001.1) | -
Glycine Cleavage System | Glycine + Nicotinamide adenine dinucleotide + 5,6,7,8-Tetrahydrofolate → Carbon dioxide + 5,10-Methylenetetrahydrofolate + Nicotinamide adenine dinucleotide - reduced + Ammonium | cytosol | 2.1.2.10 | WP_005783840.1 or HMPREF1067_RS17560 | -
methylenetetrahydrofolate reductase NADPH2 | 5-Methyltetrahydrofolate + Nicotinamide adenine dinucleotide phosphate ⇌ 2 proton + 5,10-Methylenetetrahydrofolate + Nicotinamide adenine dinucleotide phosphate - reduced | cytosol | 1.5.1.20 | HMPREF1067_RS20420 | -
Methylenetetrahydrofolate Dehydrogenase (NADP) | 5,10-Methylenetetrahydrofolate + Nicotinamide adenine dinucleotide phosphate ⇌ 5,10-Methenyltetrahydrofolate + Nicotinamide adenine dinucleotide phosphate - reduced | cytosol | 1.5.1.5 | HMPREF1067_RS12320 and HMPREF1067_RS12320 | -
aminomethyltransferase | 5-formyltetrahydrofolate(2-) + proton ⇌ Water + 5,10-Methenyltetrahydrofolate | cytosol | - | HMPREF1067_RS17560 or WP_005783840.1 | -
Formiminotetrahydrofolate Cyclodeaminase (Ec 4.3.1.4) | 5-Formiminotetrahydrofolate + 2 proton ⇌ 5,10-Methenyltetrahydrofolate + Ammonium | cytosol | 3.2.1.18 | HMPREF1067_RS20135 | -
rxn03005 | N2-Formyl-N1-(5-phospho-D-ribosyl)glycinamide + 2 proton + 5,6,7,8-Tetrahydrofolate ⇌ N1-(5-Phospho-D-ribosyl)glycinamide + Water + 5,10-Methenyltetrahydrofolate | cytosol | - | HMPREF1067_RS17560 or WP_005783840.1 | -
dihydropteroate synthase | 2-Amino-4-hydroxy-6-hydroxymethyl-7,8-dihydropteridine diphosphate + 4-Aminobenzoate → Dihydropteroate + Diphosphate | cytosol | 2.5.1.15 | 997879.3.967.peg | -
alkaline phosphatase (Dihydroneopterin) | 7,8-dihydroneopterin 3-triphosphate(4-) + 3 Water → Dihydroneopterin + 2 proton + 3 hydrogenphosphate | cytosol | 3.1.3.1 | HMPREF1067_RS16455 or WP_005785445.1 or HMPREF1067_RS00615 or WP_005784328.1 | -
dihydroneopterin aldolase | Dihydroneopterin → 2-Amino-4-hydroxy-6-hydroxymethyl-7,8-dihydropteridine + glycolaldehyde | cytosol | 4.1.2.25 | 997879.3.2767_7.peg | -
2-amino-4-hydroxy-6-hydroxymethyldihydropteridine diphosphokinase | 2-Amino-4-hydroxy-6-hydroxymethyl-7,8-dihydropteridine + ATP → 2-Amino-4-hydroxy-6-hydroxymethyl-7,8-dihydropteridine diphosphate + AMP + proton | cytosol | 2.7.6.3 | 997879.3.3401.peg or 997879.3.635.peg | -
Meso-diaminopimelate D-dehydrogenase | meso-2,6-Diaminoheptanedioate + Water + Nicotinamide adenine dinucleotide phosphate ⇌ proton + L-2-Amino-6-oxopimelate + Nicotinamide adenine dinucleotide phosphate - reduced + Ammonium | cytosol | 1.4.1.16 | 997879.3.1641.peg | -
Dihydroneopterin triphosphate pyrophosphatase | 7,8-dihydroneopterin 3-triphosphate(4-) + Water → Dihydroneopterin monophosphate + proton + Diphosphate | cytosol | 3.6.1.- | - | -
Dihydroneopterin monophosphate dephosphorylase | Dihydroneopterin monophosphate + Water → Dihydroneopterin + hydrogenphosphate | cytosol | 3.6.1.- | - | -
5-Formethyltetrahydrofolate Cyclo-Ligase | 5-formyltetrahydrofolate(2-) + ATP → ADP + 5,10-Methenyltetrahydrofolate + hydrogenphosphate | cytosol | 6.3.3.2 | HMPREF1067_RS0121640 or WP_008658777.1 | -
GTP 7, 8-8, 9-Dihydrolase | GTP + Water → Formamidopyrimidine nucleoside triphosphate | cytosol | 3.5.4.16 | HMPREF1067_RS07945 | -
Formamidopyrimidine Nucleoside Triphosphate 7, 8-8, 9-Dihydrolase | Formamidopyrimidine nucleoside triphosphate + Water → 2,5-Diaminopyrimidine nucleoside triphosphate + Formate + proton | cytosol | 3.5.4.16 | HMPREF1067_RS07945 | -
GTP 7, 8-8, 9-Dihydrolase | 2,5-Diaminopyrimidine nucleoside triphosphate → 2,5-Diamino-6-(5-triphosphoryl-3,4-trihydroxy-2-oxopentyl)- amino-4-oxopyrimidine | cytosol | 3.5.4.16 | HMPREF1067_RS07945 | -
2-Amino-4-Hydroxy-6- (Erythro-1, 2, 3-Trihydroxypropyl) Dihydropteridine Triphosphate 7, 8-8, 9-Dihydrolase | 7,8-dihydroneopterin 3-triphosphate(4-) + Water → 2,5-Diamino-6-(5-triphosphoryl-3,4-trihydroxy-2-oxopentyl)- amino-4-oxopyrimidine | cytosol | 3.5.4.16 | HMPREF1067_RS07945 | -

Subsystem: Folate metabolism